Citric Acid Cycle in an organism or community that the file does not name
Subsystem of YH_bin_26_pep (JianfengLiu1/Biohydrogen_GEMs_iMeta), a genome-scale metabolic model of an organism or community that the file does not name. It holds 7 reactions and 7 genes.
The model file names no subsystems; reactions are grouped by the subsystem or pathway that their identifiers have in BiGG, VMH, KEGG or MetaCyc, so a group may be only a fragment of its pathway.

- Fumarate + H2O <=> L-Malate in the cytosol. Fumarase (EC 4.2.1.2), encoded by YH_bin_26_GM002040 or (YH_bin_26_GM002039 and YH_bin_26_GM002040). Rhea 12460, 12461; KEGG R01082; MetaNetX MNXR99705.
- L-Malate + NAD+ <=> H+ + NADH + Oxaloacetate in the cytosol. Malate dehydrogenase (EC 1.1.1.299, 1.1.1.37), encoded by YH_bin_26_GM000763. Rhea 21432, 21433; KEGG R00342; MetaNetX MNXR101439.
- Acetyl-CoA + H2O + Oxaloacetate => Citrate + CoA + H+ in the cytosol. Citrate synthase (EC 2.3.3.1, 2.3.3.16, 2.3.3.3), encoded by YH_bin_26_GM001273. Rhea 16845, 16846; KEGG R00351; MetaNetX MNXR96920.
- Citrate <=> Isocitrate in the cytosol. Aconitate hydratase (EC 4.2.1.3), encoded by YH_bin_26_GM002407. Rhea 10336, 10337; KEGG R01324; MetaNetX MNXR95384.
- Cis-Aconitate + H2O <=> Isocitrate in the cytosol. Aconitase (half-reaction B, Isocitrate hydro-lyase) (EC 4.2.1.3), encoded by YH_bin_26_GM002407. Rhea 22144, 22145; KEGG R01900; MetaNetX MNXR95387.
- Citrate <=> Cis-Aconitate + H2O in the cytosol. Aconitase (half-reaction A, Citrate hydro-lyase) (EC 4.2.1.3), encoded by YH_bin_26_GM002407. Rhea 10228, 10229; KEGG R01325; MetaNetX MNXR95386.
- FADH2 + Fumarate => FAD + Succinate in the cytosol. Succinate dehydrogenase (EC 1.3.5.1), encoded by YH_bin_26_GM001768 or YH_bin_26_GM001771. Rhea 30343, 30344; KEGG R00408; MetaNetX MNXR99636.

Genes: YH_bin_26_GM002407, YH_bin_26_GM001273, YH_bin_26_GM002040, YH_bin_26_GM002039, YH_bin_26_GM000763, YH_bin_26_GM001768, YH_bin_26_GM001771